Squalene and cholesterol synthesis in Methanobrevibacter smithii ATCC 35061
Subsystem of AGORA 1.03 Methanobrevibacter smithii ATCC 35061, a genome-scale metabolic model of Methanobrevibacter smithii ATCC 35061. It holds 5 reactions and 3 genes.

1. Hydroxymethylglutaryl CoA synthase, EC 2.3.3.10
   CoA + H+ + Hydroxymethylglutaryl-CoA <=> Acetoacetyl-CoA + Acetyl-CoA + H2O  (cytosol)
   Genes: peg.1551

2. Mevalonate Kinase (ATP) Cytosol
   ATP + (R)-mevalonate => (R)-5-phosphonatomevalonate(3-) + ADP + H+  (cytosol)
   Genes: peg.1432

3. Phosphomevalonate Kinase, Cytosol
   (R)-5-phosphonatomevalonate(3-) + ATP => (R)-5-Diphosphomevalonate + ADP  (cytosol)

4. Diphosphomevalonate Decarboxylase, Cytosol
   (R)-5-Diphosphomevalonate + ATP => ADP + CO2 + Isopentenyl diphosphate + phosphate  (cytosol)

5. Isopentenyl-Diphosphate D-Isomerase, EC 5.3.3.2
   Isopentenyl diphosphate <=> Dimethylallyl diphosphate  (cytosol)
   Genes: peg.1434